CDP-diacylglycerol biosynthesis II in Haemophilus parainfluenzae ATCC 33392
Subsystem of Generated by homology with MetaCyc database (JunGeng/Microbiota-D3), a genome-scale metabolic model of Haemophilus parainfluenzae ATCC 33392. It holds 4 reactions and 5 genes.

1. glycerol-3-phosphate dehydrogenase, EC 1.1.1.94
   glycerone phosphate + NADH-P-OR-NOP + H+ => sn-glycerol 3-phosphate + NAD(P)+  (system)
   Genes: gpsA

2. glycerol 3-phosphate acyltransferase;acyl-acp:sn-glycerol-3-phosphate 1-O-acyltransferase, EC 2.3.1.15
   Acyl-[acyl-carrier protein] + sn-glycerol 3-phosphate => Acyl carrier protein + ACYL-SN-GLYCEROL-3P  (system)
   Genes: plsB

3. 1-acylglycerol-3-phosphate acyltransferase;lysophosphatidate acyltransferase;acyl-[acp]:1-acyl-sn-glycerol-3-phosphate 2-O-acyltransferase;1-acyl-sn-gylcerol-3-phosphate acyl transferase, EC 2.3.1.51
   Acyl-[acyl-carrier protein] + ACYL-SN-GLYCEROL-3P => Acyl carrier protein + 1-acyl-2-hexadecenoyl-sn-glycero-3-phosphate  (system)
   Genes: I6H57_RS07695

4. phosphatidate cytidylyltransferase;CTP:phosphatidate cytidyltransferase;CDP-diacylglycerol synthase, EC 2.7.7.41
   CTP + 1-acyl-2-hexadecenoyl-sn-glycero-3-phosphate + H+ => CDP-DAG + diphosphate  (system)
   Genes: I6H57_RS06950 or WP_032822872.1